Biosynthesis of nucleotide sugars - Janthinobacterium sp. 17J80-10
KEGG pathway jaj01250
Organism: Janthinobacterium sp. 17J80-10 (Prokaryotes > Bacteria > Betaproteobacteria > Janthinobacterium)
Derived from the reference map by orthology, which does not show that the pathway is active here.
Class: Pathway map

UDP-MurNAc biosynthesis, Fru-6P => UDP-MurNAc (module M00995, complete in this genome):
(1) D-Fructose 6-phosphate => D-Glucosamine 6-phosphate. L-Glutamine + D-Fructose 6-phosphate <=> L-Glutamate + D-Glucosamine 6-phosphate (R00768, EC 2.6.1.16). Catalysed by glutamine---fructose-6-phosphate transaminase (isomerizing): glmS (EKL02_00100).
(2) D-Glucosamine 6-phosphate => alpha-D-Glucosamine 1-phosphate. alpha-D-Glucosamine 1-phosphate <=> D-Glucosamine 6-phosphate (R02060, EC 5.4.2.10). Catalysed by phosphoglucosamine mutase: EKL02_11525.
(3) alpha-D-Glucosamine 1-phosphate => N-Acetyl-alpha-D-glucosamine 1-phosphate. Acetyl-CoA + alpha-D-Glucosamine 1-phosphate <=> CoA + N-Acetyl-alpha-D-glucosamine 1-phosphate (R05332, EC 2.3.1.157). Catalysed by bifunctional UDP-N-acetylglucosamine pyrophosphorylase / glucosamine-1-phosphate N-acetyltransferase: glmU (EKL02_00085).
(4) N-Acetyl-alpha-D-glucosamine 1-phosphate => UDP-N-acetyl-alpha-D-glucosamine. UTP + N-Acetyl-alpha-D-glucosamine 1-phosphate <=> Diphosphate + UDP-N-acetyl-alpha-D-glucosamine (R00416, EC 2.7.7.23). Catalysed by bifunctional UDP-N-acetylglucosamine pyrophosphorylase / glucosamine-1-phosphate N-acetyltransferase: glmU.
(5) UDP-N-acetyl-alpha-D-glucosamine => UDP-N-acetyl-3-(1-carboxyvinyl)-D-glucosamine. Phosphoenolpyruvate + UDP-N-acetyl-alpha-D-glucosamine <=> UDP-N-acetyl-3-(1-carboxyvinyl)-D-glucosamine + Orthophosphate (R00660, EC 2.5.1.7). Catalysed by UDP-N-acetylglucosamine 1-carboxyvinyltransferase: murA (EKL02_17605).
(6) UDP-N-acetyl-3-(1-carboxyvinyl)-D-glucosamine => UDP-N-acetylmuramate. UDP-N-acetylmuramate + NAD+ <=> UDP-N-acetyl-3-(1-carboxyvinyl)-D-glucosamine + NADH + H+ (R03191, EC 1.3.1.98). Catalysed by UDP-N-acetylmuramate dehydrogenase: EKL02_14520. Alternatively: UDP-N-acetylmuramate + NADP+ <=> UDP-N-acetyl-3-(1-carboxyvinyl)-D-glucosamine + NADPH + H+ (R03192, EC 1.3.1.98). Catalysed by UDP-N-acetylmuramate dehydrogenase: EKL02_14520.

CMP-KDO biosynthesis, ribulose-5P => CMP-KDO (module M00063, complete in this genome):
(1) D-Ribulose 5-phosphate => D-Arabinose 5-phosphate. D-Arabinose 5-phosphate <=> D-Ribulose 5-phosphate (R01530, EC 5.3.1.13). Catalysed by arabinose-5-phosphate isomerase: EKL02_17700.
(2) D-Arabinose 5-phosphate => 3-Deoxy-D-manno-octulosonate 8-phosphate. 3-Deoxy-D-manno-octulosonate 8-phosphate + Orthophosphate <=> Phosphoenolpyruvate + D-Arabinose 5-phosphate + H2O (R03254, EC 2.5.1.55). Catalysed by 2-dehydro-3-deoxyphosphooctonate aldolase (KDO 8-P synthase): EKL02_13450.
(3) 3-Deoxy-D-manno-octulosonate 8-phosphate => 3-Deoxy-D-manno-octulosonate. 3-Deoxy-D-manno-octulosonate 8-phosphate + H2O <=> 3-Deoxy-D-manno-octulosonate + Orthophosphate (R03350, EC 3.1.3.45). Catalysed by 3-deoxy-D-manno-octulosonate 8-phosphate phosphatase (KDO 8-P phosphatase): EKL02_17705.
(4) 3-Deoxy-D-manno-octulosonate => CMP-3-deoxy-D-manno-octulosonate. CTP + 3-Deoxy-D-manno-octulosonate <=> Diphosphate + CMP-3-deoxy-D-manno-octulosonate (R03351, EC 2.7.7.38). Catalysed by 3-deoxy-manno-octulosonate cytidylyltransferase (CMP-KDO synthetase): EKL02_14825.

dTDP-L-Rha biosynthesis, Glc-1P => dTDP-L-Rha (module M00793, complete in this genome):
(1) D-Glucose 1-phosphate => dTDP-glucose. dTTP + D-Glucose 1-phosphate <=> Diphosphate + dTDP-glucose (R02328, EC 2.7.7.24). Catalysed by glucose-1-phosphate thymidylyltransferase: rfbA (EKL02_16115).
(2) dTDP-glucose => dTDP-4-oxo-6-deoxy-D-glucose. dTDP-glucose <=> dTDP-4-oxo-6-deoxy-D-glucose + H2O (R06513, EC 4.2.1.46). Catalysed by dTDP-glucose 4,6-dehydratase: rfbB (EKL02_16105).
(3) dTDP-4-oxo-6-deoxy-D-glucose <=> dTDP-4-dehydro-beta-L-rhamnose (R06514, EC 5.1.3.13). Catalysed by dTDP-4-dehydrorhamnose 3,5-epimerase: rfbC (EKL02_16120).
(4) dTDP-4-dehydro-beta-L-rhamnose => dTDP-L-rhamnose. dTDP-L-rhamnose + NADP+ <=> dTDP-4-dehydro-beta-L-rhamnose + NADPH + H+ (R02777, EC 1.1.1.133). Catalysed by dTDP-4-dehydrorhamnose reductase: EKL02_16110.

UDP-MurNAc biosynthesis, anhMurNAc => UDP-MurNAc (module M00996, complete in this genome):
(1) 1,6-Anhydro-N-acetyl-beta-muramate => N-Acetylmuramic acid 6-phosphate. ATP + 1,6-Anhydro-N-acetyl-beta-muramate + H2O <=> ADP + N-Acetylmuramic acid 6-phosphate (R12755, EC 2.7.1.170). Catalysed by anhydro-N-acetylmuramic acid kinase: EKL02_17195.
(2) N-Acetylmuramic acid 6-phosphate => N-Acetylmuramate. N-Acetylmuramic acid 6-phosphate + H2O <=> N-Acetylmuramate + Orthophosphate (R11785, EC 3.1.3.105). Catalysed by N-acetyl-D-muramate 6-phosphate phosphatase: EKL02_06255.
(3) N-Acetylmuramate => N-Acetylmuramic acid alpha-1-phosphate. N-Acetylmuramate + ATP <=> N-Acetylmuramic acid alpha-1-phosphate + ADP (R11024, EC 2.7.1.221). Catalysed by N-acetylmuramate 1-kinase: EKL02_16550.
(4) N-Acetylmuramic acid alpha-1-phosphate => UDP-N-acetylmuramate. N-Acetylmuramic acid alpha-1-phosphate + UTP <=> UDP-N-acetylmuramate + Diphosphate (R11025, EC 2.7.7.99). Catalysed by N-acetyl-alpha-D-muramate 1-phosphate uridylyltransferase: EKL02_16555.

UDP-Glc biosynthesis, Glc => UDP-Glc (module M00549, complete in this genome):
(1) alpha-D-Glucose => alpha-D-Glucose 6-phosphate. ATP + alpha-D-Glucose <=> ADP + alpha-D-Glucose 6-phosphate (R01786, EC 2.7.1.2). Catalysed by glucokinase: EKL02_09415.
(2) alpha-D-Glucose 6-phosphate => D-Glucose 1-phosphate. D-Glucose 1-phosphate <=> alpha-D-Glucose 6-phosphate (R00959, EC 5.4.2.2). Catalysed by phosphomannomutase / phosphoglucomutase: EKL02_04800.
(3) D-Glucose 1-phosphate => UDP-glucose. UTP + D-Glucose 1-phosphate <=> Diphosphate + UDP-glucose (R00289, EC 2.7.7.9). Catalysed by UTP--glucose-1-phosphate uridylyltransferase: galU (EKL02_09795), galU (EKL02_10830).

GDP-Man biosynthesis, Fru-6P => GDP-Man (module M01000, complete in this genome):
(1) D-Fructose 6-phosphate <=> D-Mannose 6-phosphate. D-Mannose 6-phosphate <=> D-Fructose 6-phosphate (R00772, EC 5.3.1.8). Catalysed by mannose-1-phosphate guanylyltransferase / mannose-6-phosphate isomerase: EKL02_15915.
(2) D-Mannose 6-phosphate <=> D-Mannose 1-phosphate (R01818, EC 5.4.2.8). Catalysed by phosphomannomutase / phosphoglucomutase: EKL02_04800.
(3) D-Mannose 1-phosphate => GDP-mannose. GTP + D-Mannose 1-phosphate <=> Diphosphate + GDP-mannose (R00885, EC 2.7.7.13). Catalysed by mannose-1-phosphate guanylyltransferase / mannose-6-phosphate isomerase: EKL02_15915.

GDP-L-Fuc biosynthesis, GDP-Man => GDP-L-Fuc (module M01016, complete in this genome):
(1) GDP-mannose => GDP-4-dehydro-6-deoxy-D-mannose. GDP-mannose <=> GDP-4-dehydro-6-deoxy-D-mannose + H2O (R00888, EC 4.2.1.47). Catalysed by GDPmannose 4,6-dehydratase: gmd (EKL02_15975).
(2) GDP-4-dehydro-6-deoxy-D-mannose => GDP-L-fucose. GDP-L-fucose + NADP+ <=> GDP-4-dehydro-6-deoxy-D-mannose + NADPH + H+ (R05692, EC 1.1.1.271). Catalysed by GDP-L-fucose synthase: EKL02_15985.

UDP-GlcA/GalA biosynthesis, UDP-Glc => UDP-GlcA => UDP-GalA (module M00999, complete in this genome):
(1) UDP-glucose => UDP-glucuronate. UDP-glucose + H2O + 2 NAD+ <=> UDP-glucuronate + 2 NADH + 2 H+ (R00286, EC 1.1.1.22). Catalysed by UDPglucose 6-dehydrogenase: EKL02_15165, EKL02_15970.
(2) UDP-glucuronate <=> UDP-D-galacturonate (R01385, EC 5.1.3.6). Catalysed by UDP-glucuronate 4-epimerase: EKL02_15160.

GDP-DDmanHep biosynthesis, sedoheptulose-7P => GDP-DDmanHep (module M01028, partly present):
(1) Sedoheptulose 7-phosphate <=> D-glycero-alpha-D-manno-Heptose 7-phosphate (R09769, EC 5.3.1.28). Catalysed by D-sedoheptulose 7-phosphate isomerase: EKL02_02860.
(2) D-glycero-alpha-D-manno-Heptose 7-phosphate => D-glycero-alpha-D-manno-Heptose 1,7-bisphosphate. Reaction R09770. No gene is listed for this step.
(3) D-glycero-alpha-D-manno-Heptose 1,7-bisphosphate => D-glycero-alpha-D-manno-Heptose 1-phosphate. D-glycero-alpha-D-manno-Heptose 1,7-bisphosphate + H2O <=> D-glycero-alpha-D-manno-Heptose 1-phosphate + Orthophosphate (R09771, EC 3.1.3.83). Catalysed by D-glycero-D-manno-heptose 1,7-bisphosphate phosphatase: gmhB (EKL02_16500).
(4) D-glycero-alpha-D-manno-Heptose 1-phosphate => GDP-D-glycero-alpha-D-manno-heptose. Reaction R09772. No gene is listed for this step.

UDP-GalNAcA biosynthesis, UDP-GlcNAc => UDP-GalNAcA (module M01036, partly present):
(1) UDP-N-acetyl-alpha-D-glucosamine => UDP-N-acetyl-2-amino-2-deoxy-D-glucuronate. UDP-N-acetyl-alpha-D-glucosamine + 2 NAD+ + H2O <=> UDP-N-acetyl-2-amino-2-deoxy-D-glucuronate + 2 NADH + 2 H+ (R00421, EC 1.1.1.136). Catalysed by UDP-N-acetyl-D-glucosamine/UDP-N-acetyl-D-galactosamine dehydrogenase: EKL02_05185.
(2) UDP-N-acetyl-2-amino-2-deoxy-D-glucuronate <=> UDP-N-acetyl-D-galactosaminuronic acid. Reaction R08706. No gene is listed for this step.
(3) From the substrate of step 1: UDP-N-acetyl-alpha-D-glucosamine <=> UDP-N-acetyl-D-galactosamine. Reaction R00418. No gene is listed for this step.
(4) UDP-N-acetyl-D-galactosamine => UDP-N-acetyl-D-galactosaminuronic acid. UDP-N-acetyl-D-galactosamine + 2 NAD+ + H2O <=> UDP-N-acetyl-D-galactosaminuronic acid + 2 NADH + 2 H+ (R06894, EC 1.1.1.-). Catalysed by UDP-N-acetyl-D-glucosamine/UDP-N-acetyl-D-galactosamine dehydrogenase: EKL02_05185.

CMP-Leg5Ac7Ac biosynthesis, UDP-BacNAc4NAc => CMP-Leg5Ac7Ac (module M01011, partly present):
(1) UDP-N,N'-diacetylbacillosamine => 2,4-Diacetamido-2,4,6-trideoxy-D-mannopyranose. UDP-N,N'-diacetylbacillosamine + H2O <=> UDP + 2,4-Diacetamido-2,4,6-trideoxy-D-mannopyranose (R10187, EC 3.2.1.184). Catalysed by GDP/UDP-N,N'-diacetylbacillosamine 2-epimerase (hydrolysing): neuC (EKL02_02180).
(2) 2,4-Diacetamido-2,4,6-trideoxy-D-mannopyranose => N,N'-Diacetyllegionaminate. 2,4-Diacetamido-2,4,6-trideoxy-D-mannopyranose + Phosphoenolpyruvate + H2O <=> N,N'-Diacetyllegionaminate + Orthophosphate (R10304, EC 2.5.1.101). Catalysed by N,N'-diacetyllegionaminate synthase: neuB (EKL02_02185).
(3) N,N'-Diacetyllegionaminate => CMP-N,N'-diacetyllegionaminate. Reaction R10182. No gene is listed for this step.

Further reactions:
  UDP-N-acetyl-alpha-D-glucosamine => UDP-2-acetamido-4-dehydro-2,6-dideoxyglucose. UDP-N-acetyl-alpha-D-glucosamine <=> UDP-2-acetamido-4-dehydro-2,6-dideoxyglucose + H2O (R10266, EC 4.2.1.135). Catalysed by UDP-N-acetylglucosamine 4,6-dehydratase: EKL02_04795.
  Sedoheptulose 7-phosphate <=> D-glycero-beta-D-manno-Heptose 7-phosphate (R05645, EC 5.3.1.28). Catalysed by D-sedoheptulose 7-phosphate isomerase: EKL02_02860.
  D-glycero-beta-D-manno-Heptose 1,7-bisphosphate => D-glycero-beta-D-manno-Heptose 1-phosphate. D-glycero-beta-D-manno-Heptose 1,7-bisphosphate + H2O <=> D-glycero-beta-D-manno-Heptose 1-phosphate + Orthophosphate (R05647, EC 3.1.3.82). Catalysed by D-glycero-D-manno-heptose 1,7-bisphosphate phosphatase: gmhB.
  CDP-4-dehydro-6-deoxy-D-glucose => CDP-4-dehydro-3,6-dideoxy-D-glucose. CDP-4-dehydro-3,6-dideoxy-D-glucose + NAD+ + H2O <=> CDP-4-dehydro-6-deoxy-D-glucose + NADH + H+ (R03391, EC 1.17.1.1). Catalysed by CDP-4-dehydro-6-deoxyglucose reductase, E3: EKL02_06675.
  CDP-4-dehydro-6-deoxy-D-glucose => CDP-4-dehydro-3,6-dideoxy-D-glucose. CDP-4-dehydro-3,6-dideoxy-D-glucose + NADP+ + H2O <=> CDP-4-dehydro-6-deoxy-D-glucose + NADPH + H+ (R03392, EC 1.17.1.1). Catalysed by CDP-4-dehydro-6-deoxyglucose reductase, E3: EKL02_06675.
  UDP-glucose <=> UDP-alpha-D-galactose (R00291, EC 5.1.3.2). Catalysed by UDP-glucose 4-epimerase: EKL02_05235, galE (EKL02_11630).
  alpha-D-Glucose 6-phosphate <=> D-Fructose 6-phosphate (R13199, EC 5.3.1.9). Catalysed by glucose-6-phosphate isomerase: EKL02_14095.
  N-Acetyl-D-glucosamine => N-Acetyl-alpha-D-glucosamine 1-phosphate. N-Acetyl-D-glucosamine + ATP <=> N-Acetyl-alpha-D-glucosamine 1-phosphate + ADP (R08968, EC 2.7.1.162, 2.7.1.-). Catalysed by N-acetylmuramate 1-kinase: EKL02_16550.

Modules complete in this genome:
  CMP-KDO biosynthesis, ribulose-5P => CMP-KDO (M00063)
  UDP-Glc biosynthesis, Glc => UDP-Glc (M00549)
  dTDP-L-Rha biosynthesis, Glc-1P => dTDP-L-Rha (M00793)
  UDP-GlcNAc biosynthesis, prokaryotes, Fru-6P => UDP-GlcNAc (M00909)
  UDP-MurNAc biosynthesis, Fru-6P => UDP-MurNAc (M00995)
  GDP-L-Fuc biosynthesis, GDP-Man => GDP-L-Fuc (M01016)
  UDP-GlcA/GalA biosynthesis, UDP-Glc => UDP-GlcA => UDP-GalA (M00999)
  UDP-MurNAc biosynthesis, anhMurNAc => UDP-MurNAc (M00996)
  GDP-Man biosynthesis, Fru-6P => GDP-Man (M01000)
